peptidoglycan recycling I in an organism or community that the file does not name
Subsystem of Leptolyngbya_sp.O-77 (paromita98/RECONSTRUCTION-OF-GENOME-SCALE-METABOLIC-MODEL), a genome-scale metabolic model of an organism or community that the file does not name. It holds 10 reactions and 6 genes.

1. D-Glucosamine 1-phosphate 1,6-phosphomutase, EC 5.4.2.10
   D-Glucosamine1-phosphate <-> D-Glucosamine phosphate  (cytosol)
   Genes: NZ_AP017367_1_300004_301347

2. N-Acetyl-D-galactosamine 6-phosphate amidohydrolase, EC 3.5.1.25, 3.5.1.80
   H2O + N-Acetyl-D-galactosamine 6-phosphate <-> Acetate + D-Galactosamine 6-phosphate  (cytosol)
   Genes: NZ_AP017367_1_4663647_4664771

3. Acetyl-CoA:D-glucosamine-1-phosphate N-acetyltransferase, EC 2.3.1.157
   Acetyl-CoA + D-Glucosamine1-phosphate -> H+ + CoA + N-Acetyl-D-glucosamine1-phosphate  (cytosol)
   Genes: NZ_AP017367_1_1589609_1590928

4. UTP:N-acetyl-alpha-D-glucosamine-1-phosphate uridylyltransferase, EC 2.7.7.23
   UTP + N-Acetyl-D-glucosamine1-phosphate <-> PPi + UDP-N-acetylglucosamine  (cytosol)
   Genes: NZ_AP017367_1_1589609_1590928

5. Phosphoenolpyruvate:UDP-N-acetyl-D-glucosamine 1-carboxyvinyl-transferase, EC 2.5.1.7
   Phosphoenolpyruvate + UDP-N-acetylglucosamine -> Phosphate + UDP-N-acetylglucosamine enolpyruvate  (cytosol)
   Genes: NZ_AP017367_1_3701167_3699920

6. UDP-N-acetylmuramate:NADP+ oxidoreductase, EC 1.3.1.98, 1.1.1.158
   H+ + NADH + UDP-N-acetylglucosamine enolpyruvate -> NAD + UDP-MurNAc  (cytosol)
   Genes: NZ_AP017367_1_1387718_1388632

7. UDP-N-acetylmuramate:NADP+ oxidoreductase, EC 1.3.1.98, 1.1.1.158
   H+ + NADPH + UDP-N-acetylglucosamine enolpyruvate -> NADP + UDP-MurNAc  (cytosol)
   Genes: NZ_AP017367_1_1387718_1388632

8. N-acetylmuramate 6-phosphate hydro-lyase (N-acetyl-D-glucosamine 6-phosphate forming), EC 4.2.1.126
   H2O + MurNAc 6-phosphate -> H+ + D-Lactate + N-Acetyl-D-glucosamine 6-phosphate  (cytosol)
   Genes: NZ_AP017367_1_1314667_1315548

9. N-Acetyl-D-glucosamine-6-phosphate amidohydrolase, EC 3.5.1.25, 3.5.1.80
   H2O + N-Acetyl-D-glucosamine 6-phosphate -> Acetate + D-Glucosamine phosphate  (cytosol)
   Genes: NZ_AP017367_1_4663647_4664771

10. N-acetylmuramate 6-phosphate hydro-lyase (N-acetyl-D-glucosamine 6-phosphate forming), EC 4.2.1.126
   H2O + 2-acetamido-3-O-[(1R)-1-carboxylatoethyl]-2-deoxy-6-O-phosphonato-beta-D-glucopyranose -> D-Lactate + N-Acetyl-D-glucosamine 6-phosphate  (cytosol)
   Genes: NZ_AP017367_1_1314667_1315548

Genes: NZ_AP017367_1_1589609_1590928, NZ_AP017367_1_3701167_3699920, NZ_AP017367_1_4663647_4664771, NZ_AP017367_1_300004_301347, NZ_AP017367_1_1387718_1388632, NZ_AP017367_1_1314667_1315548